Lactobacillus reuteri strain 609e (Tjmoutinho/Lactobacillus): Butanoate metabolism
Organism: Limosilactobacillus reuteri
3 reactions and 2 genes.
The model file names no subsystems; reactions are grouped by the subsystem or pathway that their identifiers have in BiGG, VMH, KEGG or MetaCyc, so a group may be only a fragment of its pathway.

- NAD + BDOH <=> NADH + H+ + ACTN in the cytosol. (R,R)-Butane-2,3-diol:NAD+ oxidoreductase (EC 1.1.1.4), encoded by 1598_._318_._peg_._1561.
- ACTN <=> (S)-Acetoin in the cytosol. (R)-Acetoin racemase (EC 5.1.2.4), encoded by 1598_._318_._peg_._1764.
- NAD + ACTN <=> NADH + H+ + DTYL in the cytosol. Acetoin:NAD+ oxidoreductase (EC 1.1.1.-, 1.1.1.304, 1.1.1.5), encoded by 1598_._318_._peg_._1561.